One subsystem of AGORA2 Streptococcus mutans TCI 234, a genome-scale metabolic model of Streptococcus mutans TCI 234, version 2.01: 10 reactions and 16 genes.

1. adenylsuccinate lyase, EC 4.3.2.2
   N6-(1,2-Dicarboxyethyl)-AMP <=> AMP + Fumarate  (cytosol)
   Genes: (KAI_RS0100280 or WP_002303593.1) or (WP_002303593.1 or KAI_RS0100280)

2. adenylosuccinate lyase, EC 4.3.2.2
   (S)-2-[5-Amino-1-(5-phospho-D-ribosyl)imidazole-4-carboxamido]succinate <=> 5-Amino-1-(5-Phospho-D-ribosyl)imidazole-4-carboxamide + Fumarate  (cytosol)
   Genes: (KAI_RS0100280 or WP_002303593.1) or (WP_002303593.1 or KAI_RS0100280)

3. Phosphoribosylaminoimidazolecarboxamide Formyltransferase, EC 2.1.2.3
   10-Formyltetrahydrofolate + 5-Amino-1-(5-Phospho-D-ribosyl)imidazole-4-carboxamide <=> 5-Formamido-1-(5-phospho-D-ribosyl)imidazole-4-carboxamide + 5,6,7,8-Tetrahydrofolate  (cytosol)
   Genes: (KAI_RS0100215 or WP_029208236.1) and KAI_RS0100215

4. IMP Cyclohydrolase, EC 2.1.2.3, 3.5.4.10
   H2O + IMP <=> 5-Formamido-1-(5-phospho-D-ribosyl)imidazole-4-carboxamide  (cytosol)
   Genes: KAI_RS0100215 and (KAI_RS0100215 or WP_029208236.1)

5. Phosphoribosylaminoimidazole carboxylase, EC 4.1.1.21
   5-amino-1-(5-phospho-D-ribosyl)imidazole + ATP + Bicarbonate => 5-amino-1-(5-phospho-D-ribosyl)imidazole-4-carboxylate + ADP + H+ + phosphate  (cytosol)
   Genes: KAI_RS0100255 and KAI_RS0100250

6. phosphoribosylaminoimidazolesuccinocarboxamide synthase, EC 6.3.2.6
   5-amino-1-(5-phospho-D-ribosyl)imidazole-4-carboxylate + L-aspartate + ATP => (S)-2-[5-Amino-1-(5-phospho-D-ribosyl)imidazole-4-carboxamido]succinate + ADP + H+ + phosphate  (cytosol)
   Genes: KAI_RS0100165

7. Glutamine Phosphoribosyldiphosphate Amidotransferase, EC 2.4.2.14
   L-glutamine + H2O + 5-Phospho-alpha-D-ribose 1-diphosphate => L-glutamate + Diphosphate + 5-Phospho-beta-D-ribosylamine  (cytosol)
   Genes: (KAI_RS0100180 or purF [WP_002263130.1]) or (WP_002283410.1 or KAI_RS0102360)

8. phosphoribosylglycinamide synthetase, EC 6.3.4.13
   ATP + Glycine + 5-Phospho-beta-D-ribosylamine => ADP + N1-(5-Phospho-D-ribosyl)glycinamide + H+ + phosphate  (cytosol)
   Genes: KAI_RS0100240 or WP_019319011.1

9. phosphoribosylglycinamide formyltransferase, irreversible, EC 2.1.2.2
   10-Formyltetrahydrofolate + N1-(5-Phospho-D-ribosyl)glycinamide => N2-Formyl-N1-(5-phospho-D-ribosyl)glycinamide + H+ + 5,6,7,8-Tetrahydrofolate  (cytosol)
   Genes: (WP_019319007.1 or KAI_RS0100200) or (WP_019319007.1 or KAI_RS0100200)

10. Phosphoribosylformylglycinamidine Synthase, EC 6.3.5.3
   ATP + N2-Formyl-N1-(5-phospho-D-ribosyl)glycinamide + L-glutamine + H2O => ADP + 2-(Formamido)-N1-(5-phospho-D-ribosyl)acetamidine + L-glutamate + H+ + phosphate  (cytosol)
   Genes: unknown gene and KAI_RS0100170 and KAI_RS0100170

Subsystem: Purine synthesis